One subsystem of AGORA 1.03 Actinomyces graevenitzii C83, a genome-scale metabolic model of Actinomyces graevenitzii C83: 3 reactions and 2 genes.

1. Lysine biosynthesis AAA pathway 2/AcetylCoA to Lysine
   N2-Acetyl-L-aminoadipyl-delta-phosphate + NADPH -> N2-Acetyl-L-aminoadipate semialdehyde + NADP+ + phosphate  (cytosol)
   Genes: g.26676.CDS.1355

2. diaminopimelate epimerase, EC 5.1.1.7
   LL-2,6-Diaminoheptanedioate <-> meso-2,6-Diaminoheptanedioate  (cytosol)
   Genes: g.26676.CDS.5

3. L-2-Amino-6-oxopimelate conversion to 2,3,4,5-Tetrahydrodipicolinate (spontaneous)
   L-2-Amino-6-oxopimelate -> H2O + H+ + 2,3,4,5-Tetrahydrodipicolinate  (cytosol)
   Genes: unknown gene

Genes: g.26676.CDS.1355, g.26676.CDS.5

Subsystem: Lysine metabolism